One subsystem of AGORA2 Salmonella enterica subsp enterica serovar Enteritidis str CDC 2010K 1725, a genome-scale metabolic model of Salmonella enterica subsp enterica serovar Enteritidis str CDC 2010K 1725, version 2.01: 3 reactions and 2 genes.

1. nitric oxide dioxygenase, EC 1.14.12.17
   NADH + 2 Nitric oxide + 2 O2 -> H+ + NAD+ + 2 Nitrate  (cytosol)
   Genes: 886726.3.560_88.peg
   MetaNetX MNXR3849

2. nitric oxide dioxygenase, EC 1.14.12.17
   NADPH + 2 Nitric oxide + 2 O2 -> H+ + NADP+ + 2 Nitrate  (cytosol)
   Genes: 886726.3.560_88.peg
   MetaNetX MNXR3850

3. Ureidoglycolate hydrolase, EC 3.5.3.19
   H2O + 2 H+ + (-)-Ureidoglycolate -> CO2 + glyoxylate + 2 Ammonium  (cytosol)
   Genes: SEEE1725_RS29935
   MetaNetX MNXR84388

Subsystem: Nitrogen metabolism